# Valine, leucine and isoleucine degradation - Klebsiella pneumoniae 30684/NJST258_2
KEGG pathway kps00280
Organism: Klebsiella pneumoniae 30684/NJST258_2 (Prokaryotes > Bacteria > Enterobacteria > Klebsiella)
Genes are placed on KEGG's reference pathway by orthology. The organism may not use every step.
Class: Metabolism > Amino acid metabolism

[Reactions]
* L-Leucine <=> 4-Methyl-2-oxopentanoate. L-Leucine + 2-Oxoglutarate <=> 4-Methyl-2-oxopentanoate + L-Glutamate (R01090, EC 2.6.1.42). Catalysed by branched-chain amino acid aminotransferase: KPNJ2_05280.
* Enzyme N6-(dihydrolipoyl)lysine => Enzyme N6-(lipoyl)lysine. Enzyme N6-(dihydrolipoyl)lysine + NAD+ <=> Enzyme N6-(lipoyl)lysine + NADH + H+ (R07618, EC 1.8.1.4). Catalysed by dihydrolipoyl dehydrogenase: KPNJ2_04404, KPNJ2_04564.
* 2-Methylbut-2-enoyl-CoA => (2S,3S)-3-Hydroxy-2-methylbutanoyl-CoA. (2S,3S)-3-Hydroxy-2-methylbutanoyl-CoA <=> 2-Methylbut-2-enoyl-CoA + H2O (R04204, EC 4.2.1.17). Catalysed by enoyl-CoA hydratase: KPNJ2_03023; 3-hydroxyacyl-CoA dehydrogenase / enoyl-CoA hydratase / 3-hydroxybutyryl-CoA epimerase: KPNJ2_01584; 3-hydroxyacyl-CoA dehydrogenase / enoyl-CoA hydratase / 3-hydroxybutyryl-CoA epimerase / enoyl-CoA isomerase: KPNJ2_05210.
* (2S,3S)-3-Hydroxy-2-methylbutanoyl-CoA <=> 2-Methylacetoacetyl-CoA. (2S,3S)-3-Hydroxy-2-methylbutanoyl-CoA + NAD+ <=> 2-Methylacetoacetyl-CoA + NADH + H+ (R04203, EC 1.1.1.35). Catalysed by 3-hydroxyacyl-CoA dehydrogenase / enoyl-CoA hydratase / 3-hydroxybutyryl-CoA epimerase: KPNJ2_01584; 3-hydroxyacyl-CoA dehydrogenase / enoyl-CoA hydratase / 3-hydroxybutyryl-CoA epimerase / enoyl-CoA isomerase: KPNJ2_05210.
* 2-Methylacetoacetyl-CoA => Propanoyl-CoA + Acetyl-CoA. Propanoyl-CoA + Acetyl-CoA <=> CoA + 2-Methylacetoacetyl-CoA (R00927, EC 2.3.1.16). Catalysed by acetyl-CoA acyltransferase: KPNJ2_01583, KPNJ2_05211.
* Acetyl-CoA <=> Acetoacetyl-CoA. 2 Acetyl-CoA <=> CoA + Acetoacetyl-CoA (R00238, EC 2.3.1.16, 2.3.1.9). Catalysed by acetyl-CoA C-acetyltransferase: KPNJ2_01005, KPNJ2_02373, KPNJ2_02762; acetyl-CoA acyltransferase: KPNJ2_01583, KPNJ2_05211.
* 2-Methylprop-2-enoyl-CoA => (S)-3-Hydroxyisobutyryl-CoA. 2-Methylprop-2-enoyl-CoA + H2O <=> (S)-3-Hydroxyisobutyryl-CoA (R04224, EC 4.2.1.17). Catalysed by enoyl-CoA hydratase: KPNJ2_03023; 3-hydroxyacyl-CoA dehydrogenase / enoyl-CoA hydratase / 3-hydroxybutyryl-CoA epimerase: KPNJ2_01584; 3-hydroxyacyl-CoA dehydrogenase / enoyl-CoA hydratase / 3-hydroxybutyryl-CoA epimerase / enoyl-CoA isomerase: KPNJ2_05210.
* (S)-3-Hydroxyisobutyrate <=> (S)-Methylmalonate semialdehyde. (S)-3-Hydroxyisobutyrate + NAD+ <=> (S)-Methylmalonate semialdehyde + NADH + H+ (R05066, EC 1.1.1.31). Catalysed by 3-hydroxyisobutyrate dehydrogenase: KPNJ2_02769.
* 3-Methylcrotonyl-CoA <=> 3-Hydroxyisovaleryl-CoA. 3-Hydroxyisovaleryl-CoA <=> 3-Methylcrotonyl-CoA + H2O (R04137, EC 4.2.1.17). Catalysed by enoyl-CoA hydratase: KPNJ2_03023; 3-hydroxyacyl-CoA dehydrogenase / enoyl-CoA hydratase / 3-hydroxybutyryl-CoA epimerase: KPNJ2_01584; 3-hydroxyacyl-CoA dehydrogenase / enoyl-CoA hydratase / 3-hydroxybutyryl-CoA epimerase / enoyl-CoA isomerase: KPNJ2_05210.
* Acetoacetate <=> Acetoacetyl-CoA. Succinyl-CoA + Acetoacetate <=> Succinate + Acetoacetyl-CoA (R00410, EC 2.8.3.5). Catalysed by 3-oxoacid CoA-transferase subunit A: KPNJ2_02375; 3-oxoacid CoA-transferase subunit B: KPNJ2_02374.
* L-Valine <=> 3-Methyl-2-oxobutanoic acid. L-Valine + 2-Oxoglutarate <=> 3-Methyl-2-oxobutanoic acid + L-Glutamate (R01214, EC 2.6.1.42). Catalysed by branched-chain amino acid aminotransferase: KPNJ2_05280.
* 2-Methyl-3-oxopropanoate => Propanoyl-CoA. 2-Methyl-3-oxopropanoate + CoA + NAD+ <=> Propanoyl-CoA + CO2 + NADH + H+ (R00922, EC 1.2.1.27). Catalysed by malonate-semialdehyde dehydrogenase (acetylating) / methylmalonate-semialdehyde dehydrogenase: KPNJ2_04892.
* L-Isoleucine <=> (S)-3-Methyl-2-oxopentanoic acid. L-Isoleucine + 2-Oxoglutarate <=> (S)-3-Methyl-2-oxopentanoic acid + L-Glutamate (R02199, EC 2.6.1.42). Catalysed by branched-chain amino acid aminotransferase: KPNJ2_05280.
* L-3-Aminoisobutanoate <=> (S)-Methylmalonate semialdehyde. L-3-Aminoisobutanoate + 2-Oxoglutarate <=> (S)-Methylmalonate semialdehyde + L-Glutamate (R04188, EC 2.6.1.22). Catalysed by 4-aminobutyrate aminotransferase / (S)-3-amino-2-methylpropionate transaminase / 5-aminovalerate transaminase: KPNJ2_04418.

[Compounds on the reference map, across all species]
Acetyl-CoA; Thiamin diphosphate; Succinyl-CoA; Propanoyl-CoA; L-Leucine; 3-Methyl-2-oxobutanoic acid; Acetoacetate; L-Valine; 4-Methyl-2-oxopentanoate; Acetoacetyl-CoA; 2-Methyl-3-oxopropanoate; (S)-3-Hydroxy-3-methylglutaryl-CoA; L-Isoleucine; 2-Methylpropanoyl-CoA; (S)-3-Methyl-2-oxopentanoic acid; (S)-Methylmalonyl-CoA; (R)-3-Amino-2-methylpropanoate; (R)-Methylmalonyl-CoA; Methylmalonate; 3-Methylbutanoyl-CoA; 3-Methylcrotonyl-CoA; 3-Methylglutaconyl-CoA; L-3-Aminoisobutanoate; 2-Methylacetoacetyl-CoA; 2-Methylbut-2-enoyl-CoA; 2-Methylprop-2-enoyl-CoA; (2S,3S)-3-Hydroxy-2-methylbutanoyl-CoA; Branched chain fatty acid; 3-Hydroxyisovaleryl-CoA; (S)-3-Hydroxyisobutyryl-CoA; (S)-3-Hydroxyisobutyrate; (S)-Methylmalonate semialdehyde; Enzyme N6-(lipoyl)lysine; Enzyme N6-(dihydrolipoyl)lysine; 3-Methyl-1-hydroxybutyl-ThPP; [Dihydrolipoyllysine-residue (2-methylpropanoyl)transferase] S-(3-methylbutanoyl)dihydrolipoyllysine; 2-Methyl-1-hydroxypropyl-ThPP; [Dihydrolipoyllysine-residue (2-methylpropanoyl)transferase] S-(2-methylpropanoyl)dihydrolipoyllysine; 2-Methyl-1-hydroxybutyl-ThPP; [Dihydrolipoyllysine-residue (2-methylpropanoyl)transferase] S-(2-methylbutanoyl)dihydrolipoyllysine; (S)-2-Methylbutanoyl-CoA; 3-Hydroxyisovalerate

[Related pathways]
* Citrate cycle (TCA cycle); Pyrimidine metabolism; Valine, leucine and isoleucine biosynthesis; Propanoate metabolism; Terpenoid backbone biosynthesis
